One subsystem of Path2Models BMID000000142319, a genome-scale metabolic model of alpha proteobacterium HIMB59: 42 reactions and 13 genes.
The model assigns no subsystems; reactions are grouped by the KEGG pathway of their KEGG reaction, so a group may be only a fragment of its pathway. Arrows are two-way because the pipeline did not curate directions.

reaction | equation | compartment | EC | gene rule | PMID
R07765 | H(+) + NADH(2-) + (2E)-Octadecenoyl-[acp] <-> Octadecanoyl-[acyl-carrier protein] + NAD(+) | intracellular | 1.3.1.93 | HIMB59_00009780 | -
Hexadecanoyl-[acyl-carrier protein]:malonyl-CoA C-acyltransferase(decarboxylating, oxoacyl- and enoyl-reducing) | H(+) + NADH(2-) + trans-Hexadec-2-enoyl-[acp] <-> NAD(+) + palmitoyl-[acyl-carrier protein] | intracellular | 1.3.1.9, 2.3.1.86 | HIMB59_00009780 | -
R07762 | CO(2) + 3-Oxostearoyl-[acp] + holo-[acyl-carrier protein] <-> carboxyacetyl-[acyl-carrier protein] + palmitoyl-[acyl-carrier protein] | intracellular | 2.3.1.179, 2.3.1.199, 2.3.1.41 | HIMB59_00014440 or HIMB59_00004830 | -
Hexadecanoyl-[acyl-carrier protein:malonyl-CoA C-acyltransferase(decarboxylating, oxoacyl- and enoyl-reducing and thioester-hydrolysing) | H(+) + trans-Hexadec-2-enoyl-[acp] + NADPH <-> NADP(+) + palmitoyl-[acyl-carrier protein] | intracellular | 1.3.1.10, 2.3.1.85 | HIMB59_00009780 | -
R07763 | H(+) + 3-Oxostearoyl-[acp] + NADPH <-> 3-Hydroxyoctadecanoyl-[acp] + NADP(+) | intracellular | 1.1.1.100 | HIMB59_00002540 or HIMB59_00014460 | -
R07764 | H2O + (2E)-Octadecenoyl-[acp] <-> 3-Hydroxyoctadecanoyl-[acp] | intracellular | 4.2.1.134 | HIMB59_00012500 | -
(3R)-3-Hydroxypalmitoyl-[acyl-carrier-protein]:NADP+ oxidoreductase | H(+) + 3-oxopalmitoyl-[acyl-carrier protein] + NADPH <-> (3R)-3-Hydroxypalmitoyl-[acyl-carrier protein] + NADP(+) | intracellular | 1.1.1.100, 2.3.1.85, 2.3.1.86 | HIMB59_00002540 or HIMB59_00014460 | -
(3R)-3-Hydroxypalmitoyl-[acyl-carrier-protein] hydro-lyase | H2O + trans-Hexadec-2-enoyl-[acp] <-> (3R)-3-Hydroxypalmitoyl-[acyl-carrier protein] | intracellular | 2.3.1.85, 2.3.1.86, 4.2.1.59, 4.2.1.61 | HIMB59_00004840 or HIMB59_00012500 | -
(3R)-3-Hydroxytetradecanoyl-[acyl-carrier-protein]:NADP+ oxidoreductase | H(+) + 3-Oxotetradecanoyl-[acp] + NADPH <-> (3R)-3-Hydroxytetradecanoyl-[acyl-carrier protein] + NADP(+) | intracellular | 1.1.1.100, 2.3.1.85, 2.3.1.86 | HIMB59_00002540 or HIMB59_00014460 | -
(3R)-3-Hydroxypalmitoyl-[acyl-carrier-protein] hydro-lyase | H2O + trans-Tetradec-2-enoyl-[acp] <-> (3R)-3-Hydroxytetradecanoyl-[acyl-carrier protein] | intracellular | 2.3.1.85, 2.3.1.86, 4.2.1.59, 4.2.1.61 | HIMB59_00004840 or HIMB59_00012500 | -
(3R)-3-Hydroxydodecanoyl-[acyl-carrier-protein]:NADP+ oxidoreductase | H(+) + 3-Oxododecanoyl-[acp] + NADPH <-> (R)-3-Hydroxydodecanoyl-[acp] + NADP(+) | intracellular | 1.1.1.100, 2.3.1.85, 2.3.1.86 | HIMB59_00002540 or HIMB59_00014460 | -
(3R)-3-Hydroxybutanoyl-[acyl-carrier-protein] hydro-lyase | H2O + trans-Dodec-2-enoyl-[acp] <-> (R)-3-Hydroxydodecanoyl-[acp] | intracellular | 2.3.1.85, 2.3.1.86, 4.2.1.58, 4.2.1.59, 4.2.1.60, 4.2.1.61 | HIMB59_00004840 or HIMB59_00012500 | -
(3R)-3-Hydroxydecanoyl-[acyl-carrier-protein]:NADP+ oxidoreductase | H(+) + 3-Oxodecanoyl-[acp] + NADPH <-> (3R)-3-Hydroxydecanoyl-[acyl-carrier protein] + NADP(+) | intracellular | 1.1.1.100, 2.3.1.85, 2.3.1.86 | HIMB59_00002540 or HIMB59_00014460 | -
(3R)-3-Hydroxybutanoyl-[acyl-carrier-protein] hydro-lyase | H2O + trans-Dec-2-enoyl-[acp] <-> (3R)-3-Hydroxydecanoyl-[acyl-carrier protein] | intracellular | 2.3.1.85, 2.3.1.86, 4.2.1.58, 4.2.1.59, 4.2.1.60, 4.2.1.61 | HIMB59_00004840 or HIMB59_00012500 | -
(3R)-3-Hydroxyoctanoyl-[acyl-carrier-protein]:NADP+ oxidoreductase | H(+) + 3-Oxooctanoyl-[acp] + NADPH <-> (3R)-3-Hydroxyoctanoyl-[acyl-carrier protein] + NADP(+) | intracellular | 1.1.1.100, 2.3.1.85, 2.3.1.86 | HIMB59_00002540 or HIMB59_00014460 | -
(3R)-3-Hydroxybutanoyl-[acyl-carrier-protein] hydro-lyase | H2O + trans-Oct-2-enoyl-[acp] <-> (3R)-3-Hydroxyoctanoyl-[acyl-carrier protein] | intracellular | 2.3.1.85, 2.3.1.86, 4.2.1.58, 4.2.1.59, 4.2.1.61 | HIMB59_00004840 or HIMB59_00012500 | -
(3R)-3-Hydroxyhexanoyl-[acyl-carrier-protein]:NADP+ oxidoreductase | H(+) + 3-Oxohexanoyl-[acp] + NADPH <-> (R)-3-Hydroxyhexanoyl-[acp] + NADP(+) | intracellular | 1.1.1.100, 2.3.1.85, 2.3.1.86 | HIMB59_00002540 or HIMB59_00014460 | -
(3R)-3-Hydroxybutanoyl-[acyl-carrier-protein] hydro-lyase | H2O + trans-Hex-2-enoyl-[acp] <-> (R)-3-Hydroxyhexanoyl-[acp] | intracellular | 2.3.1.85, 2.3.1.86, 4.2.1.58, 4.2.1.59 | HIMB59_00004840 or HIMB59_00012500 | -
(3R)-3-Hydroxybutanoyl-[acyl-carrier protein]:NADP+ oxidoreductase | H(+) + acetoacetyl-[acyl-carrier protein] + NADPH <-> NADP(+) + (3R)-3-Hydroxybutanoyl-[acyl-carrier protein] | intracellular | 1.1.1.100, 2.3.1.85, 2.3.1.86 | HIMB59_00002540 or HIMB59_00014460 | -
(3R)-3-Hydroxybutanoyl-[acyl-carrier-protein] hydro-lyase | H2O + But-2-enoyl-[acyl-carrier protein] <-> (3R)-3-Hydroxybutanoyl-[acyl-carrier protein] | intracellular | 4.2.1.58, 4.2.1.59 | HIMB59_00004840 or HIMB59_00012500 | -
Tetradecanoyl-[acyl-carrier protein]:malonyl-CoA C-acyltransferase(decarboxylating, oxoacyl- and enoyl-reducing and thioester-hydrolysing) | H(+) + trans-Tetradec-2-enoyl-[acp] + NADPH <-> NADP(+) + myristoyl-[acyl-carrier protein] | intracellular | 1.3.1.10, 2.3.1.85 | HIMB59_00009780 | -
Tetradecanoyl-[acyl-carrier protein]:malonyl-[acyl-carrier-protein] C-acyltransferase (decarboxylating) | CO(2) + 3-oxopalmitoyl-[acyl-carrier protein] + holo-[acyl-carrier protein] <-> carboxyacetyl-[acyl-carrier protein] + myristoyl-[acyl-carrier protein] | intracellular | 2.3.1.179, 2.3.1.180, 2.3.1.41, 2.3.1.85, 2.3.1.86 | HIMB59_00014440 or HIMB59_00004830 | -
dodecanoyl-[acyl-carrier-protein]:malonyl-[acyl-carrier-protein] C-acyltransferase (decarboxylating) | CO(2) + 3-Oxotetradecanoyl-[acp] + holo-[acyl-carrier protein] <-> carboxyacetyl-[acyl-carrier protein] + a dodecanoyl-[acp] | intracellular | 2.3.1.179, 2.3.1.180, 2.3.1.41, 2.3.1.85, 2.3.1.86 | HIMB59_00014440 or HIMB59_00004830 | -
Dodecanoyl-[acyl-carrier protein]:malonyl-CoA C-acyltransferase(decarboxylating, oxoacyl- and enoyl-reducing) | H(+) + NADH(2-) + trans-Dodec-2-enoyl-[acp] <-> a dodecanoyl-[acp] + NAD(+) | intracellular | 1.3.1.9, 2.3.1.86 | HIMB59_00009780 | -
Dodecanoyl-[acyl-carrier protein]: malonyl-CoA C-acyltransferase(decarboxylating, oxoacyl- and enoyl-reducing and thioester-hydrolysing) | H(+) + trans-Dodec-2-enoyl-[acp] + NADPH <-> NADP(+) + a dodecanoyl-[acp] | intracellular | 1.3.1.10, 2.3.1.85 | HIMB59_00009780 | -
Decanoyl-[acyl-carrier protein]:malonyl-CoA C-acyltransferase(decarboxylating, oxoacyl- and enoyl-reducing and thioester-hydrolysing) | H(+) + trans-Dec-2-enoyl-[acp] + NADPH <-> decanoyl-[acyl-carrier protein] + NADP(+) | intracellular | 1.3.1.10, 2.3.1.85 | HIMB59_00009780 | -
Decanoyl-[acyl-carrier protein]:malonyl-[acyl-carrier-protein] C-acyltransferase (decarboxylating) | CO(2) + 3-Oxododecanoyl-[acp] + holo-[acyl-carrier protein] <-> decanoyl-[acyl-carrier protein] + carboxyacetyl-[acyl-carrier protein] | intracellular | 2.3.1.179, 2.3.1.180, 2.3.1.41, 2.3.1.85, 2.3.1.86 | HIMB59_00014440 or HIMB59_00004830 | -
Decanoyl-[acyl-carrier protein]:malonyl-CoA C-acyltransferase(decarboxylating, oxoacyl- and enoyl-reducing) | H(+) + NADH(2-) + trans-Dec-2-enoyl-[acp] <-> decanoyl-[acyl-carrier protein] + NAD(+) | intracellular | 1.3.1.9, 2.3.1.86 | HIMB59_00009780 | -
Tetradecanoyl-[acyl-carrier protein]:malonyl-CoA C-acyltransferase(decarboxylating, oxoacyl- and enoyl-reducing) | H(+) + NADH(2-) + trans-Tetradec-2-enoyl-[acp] <-> myristoyl-[acyl-carrier protein] + NAD(+) | intracellular | 1.3.1.9, 2.3.1.86 | HIMB59_00009780 | -
Octanoyl-[acyl-carrier protein]:malonyl-CoA C-acyltransferase(decarboxylating, oxoacyl- and enoyl-reducing) | H(+) + NADH(2-) + trans-Oct-2-enoyl-[acp] <-> NAD(+) + octanoyl-[acyl-carrier protein] | intracellular | 1.3.1.9, 2.3.1.86 | HIMB59_00009780 | -
Hexanoyl-[acyl-carrier protein]:malonyl-CoA C-acyltransferase(decarboxylating, oxoacyl- and enoyl-reducing) | H(+) + NADH(2-) + trans-Hex-2-enoyl-[acp] <-> Hexanoyl-[acp] + NAD(+) | intracellular | 1.3.1.9, 2.3.1.86 | HIMB59_00009780 | -
hexanoyl-[acyl-carrier protein]:malonyl-[acyl-carrier-protein] C-acyltransferase (decarboxylating) | CO(2) + 3-Oxooctanoyl-[acp] + holo-[acyl-carrier protein] <-> carboxyacetyl-[acyl-carrier protein] + Hexanoyl-[acp] | intracellular | 2.3.1.179, 2.3.1.180, 2.3.1.41, 2.3.1.85, 2.3.1.86 | HIMB59_00014440 or HIMB59_00004830 | -
Hexanoyl-[acyl-carrier protein]:oxoacyl- and enoyl-reducing and thioester-hydrolysing) | H(+) + trans-Hex-2-enoyl-[acp] + NADPH <-> Hexanoyl-[acp] + NADP(+) | intracellular | 1.3.1.10, 2.3.1.85 | HIMB59_00009780 | -
Octanoyl-[acyl-carrier protein]:malonyl-CoA C-acyltransferase(decarboxylating, oxoacyl- and enoyl-reducing and thioester-hydrolysing) | H(+) + trans-Oct-2-enoyl-[acp] + NADPH <-> NADP(+) + octanoyl-[acyl-carrier protein] | intracellular | 1.3.1.10, 2.3.1.85 | HIMB59_00009780 | -
Butyryl-[acyl-carrier protein]:malonyl-CoA C-acyltransferase(decarboxylating, oxoacyl- and enoyl-reducing and thioester-hydrolysing) | H(+) + But-2-enoyl-[acyl-carrier protein] + NADPH <-> Butyryl-[acp] + NADP(+) | intracellular | 1.3.1.10 | HIMB59_00009780 | -
butyryl-[acyl-carrier protein]:malonyl-[acyl-carrier-protein] C-acyltransferase (decarboxylating) | CO(2) + 3-Oxohexanoyl-[acp] + holo-[acyl-carrier protein] <-> carboxyacetyl-[acyl-carrier protein] + Butyryl-[acp] | intracellular | 2.3.1.179, 2.3.1.180, 2.3.1.41, 2.3.1.85, 2.3.1.86 | HIMB59_00014440 or HIMB59_00004830 | -
Butyryl-[acyl-carrier protein]:malonyl-CoA C-acyltransferase(decarboxylating, oxoacyl- and enoyl-reducing) | H(+) + NADH(2-) + But-2-enoyl-[acyl-carrier protein] <-> Butyryl-[acp] + NAD(+) | intracellular | 1.3.1.9, 2.3.1.86 | HIMB59_00009780 | -
Octanoyl-[acyl-carrier protein]:malonyl-[acyl-carrier-protein] C-acyltransferase (decarboxylating) | CO(2) + 3-Oxodecanoyl-[acp] + holo-[acyl-carrier protein] <-> carboxyacetyl-[acyl-carrier protein] + octanoyl-[acyl-carrier protein] | intracellular | 2.3.1.179, 2.3.1.180, 2.3.1.41, 2.3.1.85, 2.3.1.86 | HIMB59_00014440 or HIMB59_00004830 | -
Malonyl-CoA:[acyl-carrier-protein] S-malonyltransferase | CoA + carboxyacetyl-[acyl-carrier protein] <-> malonyl-CoA(5-) + holo-[acyl-carrier protein] | intracellular | 2.3.1.0, 2.3.1.39, 2.3.1.85, 2.3.1.86 | HIMB59_00014470 | -
Acyl-[acyl-carrier-protein]:malonyl-[acyl-carrier-protein] C-acyltransferase (decarboxylating) | acetyl-[acyl-carrier protein] + carboxyacetyl-[acyl-carrier protein] <-> acetoacetyl-[acyl-carrier protein] + CO(2) + holo-[acyl-carrier protein] | intracellular | 2.3.1.179, 2.3.1.180, 2.3.1.41, 2.3.1.85, 2.3.1.86 | HIMB59_00004830 or HIMB59_00014440 | -
Acetyl-CoA:carbon-dioxide ligase (ADP-forming) | H(+) + malonyl-CoA(5-) + ADP + phosphate <-> acetyl-CoA(4-) + ATP + bicarbonate | intracellular | 6.4.1.2 | HIMB59_00005960 or HIMB59_00009120 or HIMB59_00010480 or HIMB59_00010490 | -
Palmitate:CoA ligase (AMP-forming) | diphosphate(3-) + AMP + palmitoyl-CoA <-> palmitate + CoA + ATP | intracellular | 6.2.1.12, 6.2.1.3 | HIMB59_00010660 | -

Subsystem: Fatty acid biosynthesis